Glycerophospholipid metabolism in Stenotrophomonas maltophilia D457
Subsystem of AGORA2 Stenotrophomonas maltophilia D457, a genome-scale metabolic model of Stenotrophomonas maltophilia D457, version 2.01. It holds 139 reactions and 22 genes.

1. S-adenosylhomocysteine nucleosidase (AHCYSNS), EC 3.2.2.9
   S-Adenosyl-L-homocysteine + H2O -> Adenine + S-Ribosyl-L-homocysteine  (cytosol)

2. 14-methyl-hexa-decanoyl-ACP[acyl-carrier-protein] transferase (AIHPDCOATA), EC 2.3.1.180
   14-methyl-hexa-decanoyl-ACP + CoA <-> acyl carrier protein + fa12coa,Anteiso-C17:0 CoA Anteisoheptadecanoyl-CoA  (cytosol)
   Genes: g.25005.CDS.236

3. 2-methylbutanoyl-CoA[acyl-carrier-protein] transferase (2MBCOATA), EC 2.3.1.180
   2-methylbutanoyl-CoA(4-) + acyl carrier protein <-> 2-methylbutanoyl-ACP,2-methylbutyryl-ACP + CoA  (cytosol)
   Genes: g.25005.CDS.236

4. 12-methyl-tetra-decanoyl-ACP[acyl-carrier-protein] transferase (AIPDCOATA), EC 2.3.1.180
   12-methyl-tetra-decanoyl-ACP + CoA <-> acyl carrier protein + fa4coa,Anteiso-C15:0 CoA Anteisopentadecanoyl-CoA  (cytosol)
   Genes: g.25005.CDS.236

5. 2-methylpropionyl-CoA[acyl-carrier-protein] transferase (IBCOATA), EC 2.3.1.180
   acyl carrier protein + isobutyryl-CoA(4-) <-> 2-methylpropionyl-ACP,isobutyryl-ACP + CoA  (cytosol)
   Genes: g.25005.CDS.236

6. 14-methyl-pentadecanoyl-ACP[acyl-carrier-protein] transferase (IHDCOATA), EC 2.3.1.180
   14-methyl-pentadecanoyl-ACP + CoA <-> acyl carrier protein + fa6coa,Iso-C16:0 CoA Isohexadecanoyl-CoA  (cytosol)
   Genes: g.25005.CDS.236

7. 15-methyl-hexa-decanoyl-ACP[acyl-carrier-protein] transferase (IHPDCOATA), EC 2.3.1.180
   15-methyl-hexa-decanoyl-ACP + CoA <-> acyl carrier protein + fa11coa, Iso-C17:0 CoA Isoheptadecanoyl-CoA  (cytosol)
   Genes: g.25005.CDS.236

8. 13-methyl-tetra-decanoyl-ACP[acyl-carrier-protein] transferase (IPDCOATA), EC 2.3.1.180
   13-methyl-tetra-decanoyl-ACP + CoA <-> acyl carrier protein + fa3coa,Iso-C15:0 CoA Isopentadecanoyl-CoA  (cytosol)
   Genes: g.25005.CDS.236

9. 12-methyl-tridecanoyl-ACP[acyl-carrier-protein] transferase (ITDCOATA), EC 2.3.1.180
   12-methyl-tridecanoyl-ACP + CoA <-> acyl carrier protein + fa1coa,Iso-C14:0 CoA Isotetradecanoyl-CoA  (cytosol)
   Genes: g.25005.CDS.236

10. 3-methylbutanoyl-CoA[acyl-carrier-protein] transferase (IVCOATA), EC 2.3.1.180
   acyl carrier protein + Isovaleryl-CoA <-> 3-methylbutanoyl-ACP,isovaleryl-ACP + CoA  (cytosol)
   Genes: g.25005.CDS.236

11. hexadecanoyl-ACP[acyl-carrier-protein] transferase (PMTCOATA), EC 2.3.1.180
   CoA + Palmitoyl-ACP (n-C16:0ACP) <-> acyl carrier protein + Palmitoyl-CoA (n-C16:0CoA)  (cytosol)
   Genes: g.25005.CDS.236

12. stearyl-ACP[acyl-carrier-protein] transferase (STCOATA), EC 2.3.1.180
   CoA + Octadecanoyl-ACP (n-C18:0ACP) <-> acyl carrier protein + Stearoyl-CoA (n-C18:0CoA)  (cytosol)
   Genes: g.25005.CDS.236

13. tetradecanoyl-ACP[acyl-carrier-protein] transferase (TDCOATA), EC 2.3.1.180
   CoA + Myristoyl-ACP (n-C14:0ACP) <-> acyl carrier protein + Tetradecanoyl-CoA (n-C14:0CoA)  (cytosol)
   Genes: g.25005.CDS.236

14. myristoyl-1-acylglycerol-3-phosphate O-acyltransferase (ACOAAGPAT140), EC 2.3.1.51
   1-tetradecanoyl-sn-glycerol 3-phosphate + Tetradecanoyl-CoA (n-C14:0CoA) -> CoA + 1,2-ditetradecanoyl-sn-glycerol 3-phosphate  (cytosol)
   Genes: g.25005.CDS.3096 or g.25005.CDS.881

15. CDP-diacylglycerol synthetase (n-C14:0) (DASYN140), EC 2.7.7.41
   CTP + H+ + 1,2-ditetradecanoyl-sn-glycerol 3-phosphate -> CDP-1,2-ditetradecanoylglycerol + Diphosphate  (cytosol)
   Genes: g.25005.CDS.1935 or g.25005.CDS.3439

16. CDP-Diacylglycerol pyrophostatase (n-C14:0) (CDAPPA140), EC 3.6.1.26
   CDP-1,2-ditetradecanoylglycerol + H2O -> CMP + 2 H+ + 1,2-ditetradecanoyl-sn-glycerol 3-phosphate  (cytosol)
   Genes: g.25005.CDS.2028

17. Phosphatidylglycerol synthase (n-C14:0) (PGSA140), EC 2.7.8.5
   CDP-1,2-ditetradecanoylglycerol + Glycerol 3-phosphate -> CMP + H+ + Phosphatidylglycerophosphate (ditetradecanoyl, n-C14:0)  (cytosol)
   Genes: g.25005.CDS.1831 or g.25005.CDS.3305

18. Phosphatidylserine syntase (n-C14:0) (PSSA140), EC 2.7.8.8
   CDP-1,2-ditetradecanoylglycerol + L-serine -> CMP + H+ + phosphatidylserine (ditetradecanoyl, n-C14:0)  (cytosol)
   Genes: g.25005.CDS.462 or g.25005.CDS.2186

19. Phosphatidylserine decarboxylase (n-C14:0) (PSD140), EC 4.1.1.65
   H+ + phosphatidylserine (ditetradecanoyl, n-C14:0) -> CO2 + phosphatidylethanolamine (ditetradecanoyl, n-C14:0)  (cytosol)
   Genes: g.25005.CDS.3924

20. stearoyl-1-acylglycerol-3-phosphate O-acyltransferase (ACOAAGPAT180), EC 2.3.1.51
   1-octadecanoyl-sn-glycerol 3-phosphate + Stearoyl-CoA (n-C18:0CoA) -> CoA + 1,2-dioctadecanoyl-sn-glycerol 3-phosphate  (cytosol)
   Genes: g.25005.CDS.3096 or g.25005.CDS.881

21. CDP-diacylglycerol synthetase (n-C18:0) (DASYN180), EC 2.7.7.41
   CTP + H+ + 1,2-dioctadecanoyl-sn-glycerol 3-phosphate -> CDP-1,2-dioctadecanoylglycerol + Diphosphate  (cytosol)
   Genes: g.25005.CDS.1935 or g.25005.CDS.3439

22. CDP-Diacylglycerol pyrophostatase (n-C18:0) (CDAPPA180), EC 3.6.1.26
   CDP-1,2-dioctadecanoylglycerol + H2O -> CMP + 2 H+ + 1,2-dioctadecanoyl-sn-glycerol 3-phosphate  (cytosol)
   Genes: g.25005.CDS.2028

23. Phosphatidylglycerol synthase (n-C18:0) (PGSA180), EC 2.7.8.5
   CDP-1,2-dioctadecanoylglycerol + Glycerol 3-phosphate -> CMP + H+ + Phosphatidylglycerophosphate (dioctadecanoyl, n-C18:0)  (cytosol)
   Genes: g.25005.CDS.1831 or g.25005.CDS.3305

24. phosphatidylglycerol phosphate phosphatase (n-C18:0) (PGPP180), EC 3.1.3.27
   H2O + Phosphatidylglycerophosphate (dioctadecanoyl, n-C18:0) -> Phosphatidylglycerol (dioctadecanoyl, n-C18:0) + phosphate  (cytosol)

25. stearoyl-cardiolipin synthase (CLPNS180), EC 2.7.8.-
   2 Phosphatidylglycerol (dioctadecanoyl, n-C18:0) <-> cardiolipin (tetraoctadecanoyl, n-C18:0) + Glycerol  (cytosol)
   Genes: g.25005.CDS.826 or g.25005.CDS.4227

26. myristoyl-cardiolipin synthase (CLPNS140), EC 2.7.8.-
   2 Phosphatidylglycerol (ditetradecanoyl, n-C14:0) <-> cardiolipin (tetratetradecanoyl, n-C14:0) + Glycerol  (cytosol)
   Genes: g.25005.CDS.826 or g.25005.CDS.4227

27. palmitoyl-cardiolipin synthase (CLPNS160), EC 2.7.8.-
   2 Phosphatidylglycerol (dihexadecanoyl, n-C16:0) <-> cardiolipin (tetrahexadecanoyl, n-C16:0) + Glycerol  (cytosol)
   Genes: g.25005.CDS.4227 or g.25005.CDS.826

28. anteisopentadecanoyl-cardiolipin synthase (CLPNSAI15), EC 2.7.8.-
   2 Phosphatidylglycerol (12-methyl-tetradecanoyl, anteiso-C15) <-> cardiolipin (12-methyl-tetradecanoyl, anteiso-C15) + Glycerol  (cytosol)
   Genes: g.25005.CDS.4227 or g.25005.CDS.826

29. anteisoheptadecanoyl-cardiolipin synthase (CLPNSAI17), EC 2.7.8.-
   2 Phosphatidylglycerol (14-methyl-hexadecanoyl, anteiso-C17) <-> cardiolipin (14-methyl-hexadecanoyl, anteiso-C17) + Glycerol  (cytosol)
   Genes: g.25005.CDS.826 or g.25005.CDS.4227

30. isotetradecanoyl-cardiolipin synthase (CLPNSI14), EC 2.7.8.-
   2 Phosphatidylglycerol (12-methyltridecanoyl, iso-C14) <-> cardiolipin (12-methyl-tridecanoyl, iso-C14) + Glycerol  (cytosol)
   Genes: g.25005.CDS.4227 or g.25005.CDS.826

31. isopentadecanoyl-cardiolipin synthase (CLPNSI15), EC 2.7.8.-
   2 Phosphatidylglycerol (13-methyltetradecanoyl, iso-C15) <-> cardiolipin (13-methyl-tetradecanoyl, iso-C15) + Glycerol  (cytosol)
   Genes: g.25005.CDS.826 or g.25005.CDS.4227

32. isohexadecanoyl-cardiolipin synthase (CLPNSI16), EC 2.7.8.-
   2 Phosphatidylglycerol (14-methylpentadecanoyl, iso-C16) <-> cardiolipin (14-methyl-pentadecanoyl, iso-C16) + Glycerol  (cytosol)
   Genes: g.25005.CDS.4227 or g.25005.CDS.826

33. isoheptadecanoyl-cardiolipin synthase (CLPNSI17), EC 2.7.8.-
   2 Phosphatidylglycerol (15-methyl-hexadecanoyl, iso-C17) <-> cardiolipin (15-methyl-hexadecanoyl, iso-C17) + Glycerol  (cytosol)
   Genes: g.25005.CDS.826 or g.25005.CDS.4227

34. Glycerol Kinase (GLYK), EC 2.7.1.30
   ATP + Glycerol -> ADP + Glycerol 3-phosphate + H+  (cytosol)
   Genes: g.25005.CDS.3976

35. glycerol-3-phosphate acyltransferase (C12:0) (G3PAT120), EC 2.3.1.15
   Dodecanoyl-ACP (n-C12:0ACP) + Glycerol 3-phosphate -> 1-acyl-sn-glycerol 3-phosphate(2-) + acyl carrier protein  (cytosol)
   Genes: g.25005.CDS.45

36. 1-tetradecanoyl-sn-glycerol 3-phosphate O-acyltransferase (n-C12:0) (AGPAT120), EC 2.3.1.51
   1-acyl-sn-glycerol 3-phosphate(2-) + Dodecanoyl-ACP (n-C12:0ACP) -> acyl carrier protein + 1,2-didodecanoyl-sn-glycerol 3-phosphate  (cytosol)
   Genes: g.25005.CDS.881 or g.25005.CDS.3096

37. CDP-diacylglycerol synthetase (n-C12:0) (DASYN120), EC 2.7.7.41
   CTP + H+ + 1,2-didodecanoyl-sn-glycerol 3-phosphate -> CDP-1,2-didodecanoylglycerol + Diphosphate  (cytosol)
   Genes: g.25005.CDS.1935 or g.25005.CDS.3439

38. CDP-Diacylglycerol pyrophostatase (n-C12:0) (CDAPPA120), EC 3.6.1.26
   CDP-1,2-didodecanoylglycerol + H2O -> CMP + 2 H+ + 1,2-didodecanoyl-sn-glycerol 3-phosphate  (cytosol)
   Genes: g.25005.CDS.2028

39. Phosphatidylglycerol synthase (n-C12:0) (PGSA120), EC 2.7.8.5
   CDP-1,2-didodecanoylglycerol + Glycerol 3-phosphate -> CMP + H+ + Phosphatidylglycerophosphate (didodecanoyl, n-C12:0)  (cytosol)
   Genes: g.25005.CDS.1831 or g.25005.CDS.3305

40. Phosphatidylserine syntase (n-C12:0) (PSSA120), EC 2.7.8.8
   CDP-1,2-didodecanoylglycerol + L-serine -> CMP + H+ + phosphatidylserine (didodecanoyl, n-C12:0)  (cytosol)
   Genes: g.25005.CDS.462 or g.25005.CDS.2186

41. Phosphatidylserine decarboxylase (n-C12:0) (PSD120), EC 4.1.1.65
   H+ + phosphatidylserine (didodecanoyl, n-C12:0) -> CO2 + phosphatidylethanolamine (didodecanoyl, n-C12:0)  (cytosol)
   Genes: g.25005.CDS.3924

42. glycerol-3-phosphate acyltransferase (C14:0) (G3PAT140), EC 2.3.1.15
   Glycerol 3-phosphate + Myristoyl-ACP (n-C14:0ACP) -> 1-tetradecanoyl-sn-glycerol 3-phosphate + acyl carrier protein  (cytosol)
   Genes: g.25005.CDS.45

43. 1-tetradecanoyl-sn-glycerol 3-phosphate O-acyltransferase (n-C14:0) (AGPAT140), EC 2.3.1.51
   1-tetradecanoyl-sn-glycerol 3-phosphate + Myristoyl-ACP (n-C14:0ACP) -> acyl carrier protein + 1,2-ditetradecanoyl-sn-glycerol 3-phosphate  (cytosol)
   Genes: g.25005.CDS.881 or g.25005.CDS.3096

44. glycerol-3-phosphate acyltransferase (C14:1) (G3PAT141), EC 2.3.1.15
   Glycerol 3-phosphate + cis-tetradec-7-enoyl-[acyl-carrier protein] (n-C14:1) -> 1-tetradec-7-enoyl-sn-glycerol 3-phosphate + acyl carrier protein  (cytosol)
   Genes: g.25005.CDS.45

45. 1-tetradec-7-enoyl-sn-glycerol 3-phosphate O-acyltransferase (n-C14:1) (AGPAT141), EC 2.3.1.51
   1-tetradec-7-enoyl-sn-glycerol 3-phosphate + cis-tetradec-7-enoyl-[acyl-carrier protein] (n-C14:1) -> acyl carrier protein + 1,2-ditetradec-7-enoyl-sn-glycerol 3-phosphate  (cytosol)
   Genes: g.25005.CDS.3096 or g.25005.CDS.881

46. CDP-diacylglycerol synthetase (n-C14:1) (DASYN141), EC 2.7.7.41
   CTP + H+ + 1,2-ditetradec-7-enoyl-sn-glycerol 3-phosphate -> CDP-1,2-ditetradec-7-enoylglycerol + Diphosphate  (cytosol)
   Genes: g.25005.CDS.1935 or g.25005.CDS.3439

47. CDP-Diacylglycerol pyrophostatase (n-C14:1) (CDAPPA141), EC 3.6.1.26
   CDP-1,2-ditetradec-7-enoylglycerol + H2O -> CMP + 2 H+ + 1,2-ditetradec-7-enoyl-sn-glycerol 3-phosphate  (cytosol)
   Genes: g.25005.CDS.2028

48. Phosphatidylglycerol synthase (n-C14:1) (PGSA141), EC 2.7.8.5
   CDP-1,2-ditetradec-7-enoylglycerol + Glycerol 3-phosphate -> CMP + H+ + Phosphatidylglycerophosphate (ditetradec-7-enoyl, n-C14:1)  (cytosol)
   Genes: g.25005.CDS.1831 or g.25005.CDS.3305

49. Phosphatidylserine syntase (n-C14:1) (PSSA141), EC 2.7.8.8
   CDP-1,2-ditetradec-7-enoylglycerol + L-serine -> CMP + H+ + phosphatidylserine (ditetradec-7-enoyl, n-C14:1)  (cytosol)
   Genes: g.25005.CDS.2186 or g.25005.CDS.462

50. Phosphatidylserine decarboxylase (n-C14:1) (PSD141), EC 4.1.1.65
   H+ + phosphatidylserine (ditetradec-7-enoyl, n-C14:1) -> CO2 + phosphatidylethanolamine (ditetradec-7-enoyl, n-C14:1)  (cytosol)
   Genes: g.25005.CDS.3924

51. glycerol-3-phosphate acyltransferase (C16:0) (G3PAT160), EC 2.3.1.15
   Glycerol 3-phosphate + Palmitoyl-ACP (n-C16:0ACP) -> 1-hexadecanoyl-sn-glycerol 3-phosphate + acyl carrier protein  (cytosol)
   Genes: g.25005.CDS.45

52. palmitoyl-1-acylglycerol-3-phosphate O-acyltransferase (ACOAAGPAT160), EC 2.3.1.51
   1-hexadecanoyl-sn-glycerol 3-phosphate + Palmitoyl-CoA (n-C16:0CoA) -> CoA + 1,2-dihexadecanoyl-sn-glycerol 3-phosphate  (cytosol)
   Genes: g.25005.CDS.881 or g.25005.CDS.3096

53. CDP-diacylglycerol synthetase (n-C16:0) (DASYN160), EC 2.7.7.41
   CTP + H+ + 1,2-dihexadecanoyl-sn-glycerol 3-phosphate -> CDP-1,2-dihexadecanoylglycerol + Diphosphate  (cytosol)
   Genes: g.25005.CDS.3439 or g.25005.CDS.1935

54. CDP-Diacylglycerol pyrophostatase (n-C16:0) (CDAPPA160), EC 3.6.1.26
   CDP-1,2-dihexadecanoylglycerol + H2O -> CMP + 2 H+ + 1,2-dihexadecanoyl-sn-glycerol 3-phosphate  (cytosol)
   Genes: g.25005.CDS.2028

55. Phosphatidylglycerol synthase (n-C16:0) (PGSA160), EC 2.7.8.5
   CDP-1,2-dihexadecanoylglycerol + Glycerol 3-phosphate -> CMP + H+ + Phosphatidylglycerophosphate (dihexadecanoyl, n-C16:0)  (cytosol)
   Genes: g.25005.CDS.1831 or g.25005.CDS.3305

56. Phosphatidylserine syntase (n-C16:0) (PSSA160), EC 2.7.8.8
   CDP-1,2-dihexadecanoylglycerol + L-serine -> CMP + H+ + phosphatidylserine (dihexadecanoyl, n-C16:0)  (cytosol)
   Genes: g.25005.CDS.2186 or g.25005.CDS.462

57. Phosphatidylserine decarboxylase (n-C16:0) (PSD160), EC 4.1.1.65
   H+ + phosphatidylserine (dihexadecanoyl, n-C16:0) -> CO2 + phosphatidylethanolamine (dihexadecanoyl, n-C16:0)  (cytosol)
   Genes: g.25005.CDS.3924

58. 1-hexadecanoyl-sn-glycerol 3-phosphate O-acyltransferase (n-C16:0) (AGPAT160), EC 2.3.1.51
   1-hexadecanoyl-sn-glycerol 3-phosphate + Palmitoyl-ACP (n-C16:0ACP) -> acyl carrier protein + 1,2-dihexadecanoyl-sn-glycerol 3-phosphate  (cytosol)
   Genes: g.25005.CDS.881 or g.25005.CDS.3096

59. glycerol-3-phosphate acyltransferase (C16:1) (G3PAT161), EC 2.3.1.15
   Glycerol 3-phosphate + cis-hexadec-9-enoyl-[acyl-carrier protein] (n-C16:1) -> 1-hexadec-9-enoyl-sn-glycerol 3-phosphate + acyl carrier protein  (cytosol)
   Genes: g.25005.CDS.45

60. 1-hexadec-7-enoyl-sn-glycerol 3-phosphate O-acyltransferase (n-C16:1) (AGPAT161), EC 2.3.1.51
   1-hexadec-9-enoyl-sn-glycerol 3-phosphate + cis-hexadec-9-enoyl-[acyl-carrier protein] (n-C16:1) -> acyl carrier protein + 1,2-dihexadec-9-enoyl-sn-glycerol 3-phosphate  (cytosol)
   Genes: g.25005.CDS.3096 or g.25005.CDS.881

61. CDP-diacylglycerol synthetase (n-C16:1) (DASYN161), EC 2.7.7.41
   CTP + H+ + 1,2-dihexadec-9-enoyl-sn-glycerol 3-phosphate -> CDP-1,2-dihexadec-9-enoylglycerol + Diphosphate  (cytosol)
   Genes: g.25005.CDS.1935 or g.25005.CDS.3439

62. CDP-Diacylglycerol pyrophostatase (n-C16:1) (CDAPPA161), EC 3.6.1.26
   CDP-1,2-dihexadec-9-enoylglycerol + H2O -> CMP + 2 H+ + 1,2-dihexadec-9-enoyl-sn-glycerol 3-phosphate  (cytosol)
   Genes: g.25005.CDS.2028

63. Phosphatidylglycerol synthase (n-C16:1) (PGSA161), EC 2.7.8.5
   CDP-1,2-dihexadec-9-enoylglycerol + Glycerol 3-phosphate -> CMP + H+ + Phosphatidylglycerophosphate (dihexadec-9-enoyl, n-C16:1)  (cytosol)
   Genes: g.25005.CDS.1831 or g.25005.CDS.3305

64. Phosphatidylserine syntase (n-C16:1) (PSSA161), EC 2.7.8.8
   CDP-1,2-dihexadec-9-enoylglycerol + L-serine -> CMP + H+ + phosphatidylserine (dihexadec-9-enoyl, n-C16:1)  (cytosol)
   Genes: g.25005.CDS.2186 or g.25005.CDS.462

65. Phosphatidylserine decarboxylase (n-C16:1) (PSD161), EC 4.1.1.65
   H+ + phosphatidylserine (dihexadec-9-enoyl, n-C16:1) -> CO2 + phosphatidylethanolamine (dihexadec-9enoyl, n-C16:1)  (cytosol)
   Genes: g.25005.CDS.3924

66. glycerol-3-phosphate acyltransferase (C18:0) (G3PAT180), EC 2.3.1.15
   Glycerol 3-phosphate + Octadecanoyl-ACP (n-C18:0ACP) -> 1-octadecanoyl-sn-glycerol 3-phosphate + acyl carrier protein  (cytosol)
   Genes: g.25005.CDS.45

67. 1-octadecanoyl-sn-glycerol 3-phosphate O-acyltransferase (n-C18:0) (AGPAT180), EC 2.3.1.51
   1-octadecanoyl-sn-glycerol 3-phosphate + Octadecanoyl-ACP (n-C18:0ACP) -> acyl carrier protein + 1,2-dioctadecanoyl-sn-glycerol 3-phosphate  (cytosol)
   Genes: g.25005.CDS.881 or g.25005.CDS.3096

68. glycerol-3-phosphate acyltransferase (C18:1) (G3PAT181), EC 2.3.1.15
   Glycerol 3-phosphate + cis-octadec-11-enoyl-[acyl-carrier protein] (n-C18:1) -> 1-octadec-11-enoyl-sn-glycerol 3-phosphate + acyl carrier protein  (cytosol)
   Genes: g.25005.CDS.45

69. 1-octadec-7-enoyl-sn-glycerol 3-phosphate O-acyltransferase (n-C18:1) (AGPAT181), EC 2.3.1.51
   1-octadec-11-enoyl-sn-glycerol 3-phosphate + cis-octadec-11-enoyl-[acyl-carrier protein] (n-C18:1) -> acyl carrier protein + 1,2-dioctadec-11-enoyl-sn-glycerol 3-phosphate  (cytosol)
   Genes: g.25005.CDS.881 or g.25005.CDS.3096

70. CDP-diacylglycerol synthetase (n-C18:1) (DASYN181), EC 2.7.7.41
   CTP + H+ + 1,2-dioctadec-11-enoyl-sn-glycerol 3-phosphate -> CDP-1,2-dioctadec-11-enoylglycerol + Diphosphate  (cytosol)
   Genes: g.25005.CDS.1935 or g.25005.CDS.3439

71. CDP-Diacylglycerol pyrophostatase (n-C18:1) (CDAPPA181), EC 3.6.1.26
   CDP-1,2-dioctadec-11-enoylglycerol + H2O -> CMP + 2 H+ + 1,2-dioctadec-11-enoyl-sn-glycerol 3-phosphate  (cytosol)
   Genes: g.25005.CDS.2028

72. Phosphatidylglycerol synthase (n-C18:1) (PGSA181), EC 2.7.8.5
   CDP-1,2-dioctadec-11-enoylglycerol + Glycerol 3-phosphate -> CMP + H+ + Phosphatidylglycerophosphate (dioctadec-11-enoyl, n-C18:1)  (cytosol)
   Genes: g.25005.CDS.1831 or g.25005.CDS.3305

73. Phosphatidylserine syntase (n-C18:1) (PSSA181), EC 2.7.8.8
   CDP-1,2-dioctadec-11-enoylglycerol + L-serine -> CMP + H+ + phosphatidylserine (dioctadec-11-enoyl, n-C18:1)  (cytosol)
   Genes: g.25005.CDS.2186 or g.25005.CDS.462

74. Phosphatidylserine decarboxylase (n-C18:1) (PSD181), EC 4.1.1.65
   H+ + phosphatidylserine (dioctadec-11-enoyl, n-C18:1) -> CO2 + phosphatidylethanolamine (dioctadec-11-enoyl, n-C18:1)  (cytosol)
   Genes: g.25005.CDS.3924

75. anteisopentadecanoyl-glycerol-3-phosphate O-acyltransferase (G3PATAI15), EC 2.3.1.15
   fa4coa,Anteiso-C15:0 CoA Anteisopentadecanoyl-CoA + Glycerol 3-phosphate + H+ -> 1-anteisopentadecanoyl-sn-glycerol 3-phosphate (12-methyl-tetradecanoyl, anteiso-C15) + CoA  (cytosol)
   Genes: g.25005.CDS.45

76. anteisopentadecanoyl-1-acylglycerol-3-phosphate O-acyltransferase (ACOAAGPATAI15), EC 2.3.1.51
   1-anteisopentadecanoyl-sn-glycerol 3-phosphate (12-methyl-tetradecanoyl, anteiso-C15) + fa4coa,Anteiso-C15:0 CoA Anteisopentadecanoyl-CoA -> CoA + H+ + 1,2-dianteisopentadecanoyl-sn-glycerol 3-phosphate (12-methyl-tetradecanoyl, anteiso-C15)  (cytosol)
   Genes: g.25005.CDS.3096 or g.25005.CDS.881

77. anteisopentadecanoyl-phosphatidate cytidylyltransferase (DASYNAI15), EC 2.7.7.41
   CTP + H+ + 1,2-dianteisopentadecanoyl-sn-glycerol 3-phosphate (12-methyl-tetradecanoyl, anteiso-C15) -> CDP-1,2-dianteisopentadecanoylglycerol (12-methyl-tetradecanoyl, anteiso-C15) + Diphosphate  (cytosol)
   Genes: g.25005.CDS.3439 or g.25005.CDS.1935

78. anteisopentadecanoyl-CDPdiacylglycerolsn-glycerol-3-phosphate 3-phosphatidyltransferase (PGSAAI15), EC 2.7.8.5
   CDP-1,2-dianteisopentadecanoylglycerol (12-methyl-tetradecanoyl, anteiso-C15) + Glycerol 3-phosphate -> CMP + H+ + Phosphatidylglycerophosphate (12-methyl-tetradecanoyl, anteiso-C15)  (cytosol)
   Genes: g.25005.CDS.1831 or g.25005.CDS.3305

79. anteisopentadecanoyl-CDPdiacylglycerol-serine O-phosphatidyltransferase (PSSAAI15), EC 2.7.8.8
   CDP-1,2-dianteisopentadecanoylglycerol (12-methyl-tetradecanoyl, anteiso-C15) + L-serine -> CMP + H+ + Phosphatidylserine (12-methyl-tetradecanoyl, anteiso-C15)  (cytosol)
   Genes: g.25005.CDS.462 or g.25005.CDS.2186

80. anteisopentadecanoyl-phosphatidylserine decarboxylase (PSDAI15), EC 4.1.1.65
   H+ + Phosphatidylserine (12-methyl-tetradecanoyl, anteiso-C15) -> CO2 + Phosphatidylethanolamine (12-methyl-tetradecanoyl, anteiso-C15)  (cytosol)
   Genes: g.25005.CDS.3924

81. anteisoheptadecanoyl-glycerol-3-phosphate O-acyltransferase (G3PATAI17), EC 2.3.1.15
   fa12coa,Anteiso-C17:0 CoA Anteisoheptadecanoyl-CoA + Glycerol 3-phosphate -> 1-anteisoheptadecanoyl-sn-glycerol 3-phosphate (14-methyl-hexadecanoyl, anteiso-C17) + CoA  (cytosol)
   Genes: g.25005.CDS.45

82. anteisoheptadecanoyl-1-acylglycerol-3-phosphate O-acyltransferase (ACOAAGPATAI17), EC 2.3.1.51
   1-anteisoheptadecanoyl-sn-glycerol 3-phosphate (14-methyl-hexadecanoyl, anteiso-C17) + fa12coa,Anteiso-C17:0 CoA Anteisoheptadecanoyl-CoA -> CoA + 1,2-dianteisoheptadecanoyl-sn-glycerol 3-phosphate (14-methyl-hexadecanoyl, anteiso-C17)  (cytosol)
   Genes: g.25005.CDS.881 or g.25005.CDS.3096

83. anteisoheptadecanoyl-phosphatidate cytidylyltransferase (DASYNAI17), EC 2.7.7.41
   CTP + H+ + 1,2-dianteisoheptadecanoyl-sn-glycerol 3-phosphate (14-methyl-hexadecanoyl, anteiso-C17) -> CDP-1,2-dianteisoheptadecanoylglycerol (14-methyl-hexadecanoyl, anteiso-C17) + Diphosphate  (cytosol)
   Genes: g.25005.CDS.3439 or g.25005.CDS.1935

84. anteisoheptadecanoyl-CDPdiacylglycerolsn-glycerol-3-phosphate 3-phosphatidyltransferase (PGSAAI17), EC 2.7.8.5
   CDP-1,2-dianteisoheptadecanoylglycerol (14-methyl-hexadecanoyl, anteiso-C17) + Glycerol 3-phosphate -> CMP + H+ + Phosphatidylglycerophosphate (14-methyl-hexadecanoyl, anteiso-C17)  (cytosol)
   Genes: g.25005.CDS.3305 or g.25005.CDS.1831

85. anteisoheptadecanoyl-Phosphatidylglycerophosphate phosphohydrolase (PGPPAI17), EC 3.1.3.27
   H2O + Phosphatidylglycerophosphate (14-methyl-hexadecanoyl, anteiso-C17) -> Phosphatidylglycerol (14-methyl-hexadecanoyl, anteiso-C17) + phosphate  (cytosol)

86. anteisoheptadecanoyl-CDPdiacylglycerol-serine O-phosphatidyltransferase (PSSAAI17), EC 2.7.8.8
   CDP-1,2-dianteisoheptadecanoylglycerol (14-methyl-hexadecanoyl, anteiso-C17) + L-serine -> CMP + H+ + Phosphatidylserine (14-methyl-hexadecanoyl, anteiso-C17)  (cytosol)
   Genes: g.25005.CDS.2186 or g.25005.CDS.462

87. anteisoheptadecanoyl-phosphatidylserine decarboxylase (PSDAI17), EC 4.1.1.65
   H+ + Phosphatidylserine (14-methyl-hexadecanoyl, anteiso-C17) -> CO2 + Phosphatidylethanolamine (14-methyl-hexadecanoyl, anteiso-C17)  (cytosol)
   Genes: g.25005.CDS.3924

88. isotetradecanoyl-glycerol-3-phosphate O-acyltransferase (G3PATI14), EC 2.3.1.15
   Glycerol 3-phosphate + H+ + fa1coa,Iso-C14:0 CoA Isotetradecanoyl-CoA -> 1-isotetradecanoyl-sn-glycerol 3-phosphate (12-methyl-tridecanoyl, iso-C14) + CoA  (cytosol)
   Genes: g.25005.CDS.45

89. isotetradecanoyl-1-acylglycerol-3-phosphate O-acyltransferase (ACOAAGPATI14), EC 2.3.1.51
   1-isotetradecanoyl-sn-glycerol 3-phosphate (12-methyl-tridecanoyl, iso-C14) + fa1coa,Iso-C14:0 CoA Isotetradecanoyl-CoA -> CoA + H+ + 1,2-diisotetradecanoyl-sn-glycerol 3-phosphate (12-methyl-tridecanoyl, iso-C14)  (cytosol)
   Genes: g.25005.CDS.3096 or g.25005.CDS.881

90. isotetradecanoyl-phosphatidate cytidylyltransferase (DASYNI14), EC 2.7.7.41
   CTP + H+ + 1,2-diisotetradecanoyl-sn-glycerol 3-phosphate (12-methyl-tridecanoyl, iso-C14) -> CDP-1,2-diisotetradecanoylglycerol (12-methyl-tridecanoyl, iso-C14) + Diphosphate  (cytosol)
   Genes: g.25005.CDS.3439 or g.25005.CDS.1935

91. isotetradecanoyl-CDPdiacylglycerolsn-glycerol-3-phosphate 3-phosphatidyltransferase (PGSAI14), EC 2.7.8.5
   CDP-1,2-diisotetradecanoylglycerol (12-methyl-tridecanoyl, iso-C14) + Glycerol 3-phosphate -> CMP + H+ + Phosphatidylglycerophosphate (12-methyltridecanoyl, iso-C14)  (cytosol)
   Genes: g.25005.CDS.3305 or g.25005.CDS.1831

92. isotetradecanoyl-CDPdiacylglycerol-serine O-phosphatidyltransferase (PSSAI14), EC 2.7.8.8
   CDP-1,2-diisotetradecanoylglycerol (12-methyl-tridecanoyl, iso-C14) + L-serine -> CMP + H+ + Phosphatidylserine (12-methyl-tridecanoyl, iso-C14)  (cytosol)
   Genes: g.25005.CDS.462 or g.25005.CDS.2186

93. isotetradecanoyl-phosphatidylserine decarboxylase (PSDI14), EC 4.1.1.65
   H+ + Phosphatidylserine (12-methyl-tridecanoyl, iso-C14) -> CO2 + Phosphatidylethanolamine (12-methyl-tridecanoyl, iso-C14)  (cytosol)
   Genes: g.25005.CDS.3924

94. isopentadecanoyl-glycerol-3-phosphate O-acyltransferase (G3PATI15), EC 2.3.1.15
   Glycerol 3-phosphate + H+ + fa3coa,Iso-C15:0 CoA Isopentadecanoyl-CoA -> 1-isopentadecanoyl-sn-glycerol 3-phosphate (13-methyl-tetradecanoyl, iso-C15) + CoA  (cytosol)
   Genes: g.25005.CDS.45

95. isopentadecanoyl-1-acylglycerol-3-phosphate O-acyltransferase (ACOAAGPATI15), EC 2.3.1.51
   1-isopentadecanoyl-sn-glycerol 3-phosphate (13-methyl-tetradecanoyl, iso-C15) + fa3coa,Iso-C15:0 CoA Isopentadecanoyl-CoA -> CoA + H+ + 1,2-diisopentadecanoyl-sn-glycerol 3-phosphate (13-methyl-tetradecanoyl, iso-C15)  (cytosol)
   Genes: g.25005.CDS.3096 or g.25005.CDS.881

96. isopentadecanoyl-phosphatidate cytidylyltransferase (DASYNI15), EC 2.7.7.41
   CTP + H+ + 1,2-diisopentadecanoyl-sn-glycerol 3-phosphate (13-methyl-tetradecanoyl, iso-C15) -> CDP-1,2-diisopentadecanoylglycerol (13-methyl-tetradecanoyl, iso-C15) + Diphosphate  (cytosol)
   Genes: g.25005.CDS.3439 or g.25005.CDS.1935

97. isopentadecanoyl-CDPdiacylglycerolsn-glycerol-3-phosphate 3-phosphatidyltransferase (PGSAI15), EC 2.7.8.5
   CDP-1,2-diisopentadecanoylglycerol (13-methyl-tetradecanoyl, iso-C15) + Glycerol 3-phosphate -> CMP + H+ + Phosphatidylglycerophosphate (13-methyltetradecanoyl, iso-C15)  (cytosol)
   Genes: g.25005.CDS.1831 or g.25005.CDS.3305

98. isopentadecanoyl-CDPdiacylglycerol-serine O-phosphatidyltransferase (PSSAI15), EC 2.7.8.8
   CDP-1,2-diisopentadecanoylglycerol (13-methyl-tetradecanoyl, iso-C15) + L-serine -> CMP + H+ + Phosphatidylserine (13-methyl-tetradecanoyl, iso-C15)  (cytosol)
   Genes: g.25005.CDS.462 or g.25005.CDS.2186

99. isopentadecanoyl-phosphatidylserine decarboxylase (PSDI15), EC 4.1.1.65
   H+ + Phosphatidylserine (13-methyl-tetradecanoyl, iso-C15) -> CO2 + Phosphatidylethanolamine (13-methyl-tetradecanoyl, iso-C15)  (cytosol)
   Genes: g.25005.CDS.3924

100. isohexadecanoyl-glycerol-3-phosphate O-acyltransferase (G3PATI16), EC 2.3.1.15
   Glycerol 3-phosphate + H+ + fa6coa,Iso-C16:0 CoA Isohexadecanoyl-CoA -> 1-isohexadecanoyl-sn-glycerol 3-phosphate (14-methyl-pentadecanoyl, iso-C16) + CoA  (cytosol)
   Genes: g.25005.CDS.45

101. isohexadecanoyl-1-acylglycerol-3-phosphate O-acyltransferase (ACOAAGPATI16), EC 2.3.1.51
   1-isohexadecanoyl-sn-glycerol 3-phosphate (14-methyl-pentadecanoyl, iso-C16) + fa6coa,Iso-C16:0 CoA Isohexadecanoyl-CoA -> CoA + H+ + 1,2-diisohexadecanoyl-sn-glycerol 3-phosphate (14-methyl-pentadecanoyl, iso-C16)  (cytosol)
   Genes: g.25005.CDS.3096 or g.25005.CDS.881

102. isohexadecanoyl-phosphatidate cytidylyltransferase (DASYNI16), EC 2.7.7.41
   CTP + H+ + 1,2-diisohexadecanoyl-sn-glycerol 3-phosphate (14-methyl-pentadecanoyl, iso-C16) -> CDP-1,2-diisohexadecanoylglycerol (14-methyl-pentadecanoyl, iso-C16) + Diphosphate  (cytosol)
   Genes: g.25005.CDS.3439 or g.25005.CDS.1935

103. isohexadecanoyl-CDPdiacylglycerolsn-glycerol-3-phosphate 3-phosphatidyltransferase (PGSAI16), EC 2.7.8.5
   CDP-1,2-diisohexadecanoylglycerol (14-methyl-pentadecanoyl, iso-C16) + Glycerol 3-phosphate -> CMP + H+ + Phosphatidylglycerophosphate (14-methylpentadecanoyl, iso-C16)  (cytosol)
   Genes: g.25005.CDS.3305 or g.25005.CDS.1831

104. isohexadecanoyl-CDPdiacylglycerol-serine O-phosphatidyltransferase (PSSAI16), EC 2.7.8.8
   CDP-1,2-diisohexadecanoylglycerol (14-methyl-pentadecanoyl, iso-C16) + L-serine -> CMP + H+ + Phosphatidylserine (14-methyl-pentadecanoyl, iso-C16)  (cytosol)
   Genes: g.25005.CDS.2186 or g.25005.CDS.462

105. isohexadecanoyl-phosphatidylserine decarboxylase (PSDI16), EC 4.1.1.65
   H+ + Phosphatidylserine (14-methyl-pentadecanoyl, iso-C16) -> CO2 + Phosphatidylethanolamine (14-methyl-pentadecanoyl, iso-C16)  (cytosol)
   Genes: g.25005.CDS.3924

106. isoheptadecanoyl-glycerol-3-phosphate O-acyltransferase (G3PATI17), EC 2.3.1.15
   Glycerol 3-phosphate + fa11coa, Iso-C17:0 CoA Isoheptadecanoyl-CoA -> 1-isoheptadecanoyl-sn-glycerol 3-phosphate (15-methyl-hexadecanoyl, iso-C17) + CoA  (cytosol)
   Genes: g.25005.CDS.45

107. isoheptadecanoyl-1-acylglycerol-3-phosphate O-acyltransferase (ACOAAGPATI17), EC 2.3.1.51
   1-isoheptadecanoyl-sn-glycerol 3-phosphate (15-methyl-hexadecanoyl, iso-C17) + fa11coa, Iso-C17:0 CoA Isoheptadecanoyl-CoA -> CoA + 1,2-diisoheptadecanoyl-sn-glycerol 3-phosphate (15-methyl-hexadecanoyl, iso-C17)  (cytosol)
   Genes: g.25005.CDS.3096 or g.25005.CDS.881

108. isoheptadecanoyl-phosphatidate cytidylyltransferase (DASYNI17), EC 2.7.7.41
   CTP + H+ + 1,2-diisoheptadecanoyl-sn-glycerol 3-phosphate (15-methyl-hexadecanoyl, iso-C17) -> CDP-1,2-diisoheptadecanoylglycerol (15-methyl-hexadecanoyl, iso-C17) + Diphosphate  (cytosol)
   Genes: g.25005.CDS.3439 or g.25005.CDS.1935

109. isoheptadecanoyl-CDPdiacylglycerolsn-glycerol-3-phosphate 3-phosphatidyltransferase (PGSAI17), EC 2.7.8.5
   CDP-1,2-diisoheptadecanoylglycerol (15-methyl-hexadecanoyl, iso-C17) + Glycerol 3-phosphate -> CMP + H+ + Phosphatidylglycerophosphate (15-methyl-hexadecanoyl, iso-C17)  (cytosol)
   Genes: g.25005.CDS.3305 or g.25005.CDS.1831

110. isoheptadecanoyl-Phosphatidylglycerophosphate phosphohydrolase (PGPPI17), EC 3.1.3.27
   H2O + Phosphatidylglycerophosphate (15-methyl-hexadecanoyl, iso-C17) -> Phosphatidylglycerol (15-methyl-hexadecanoyl, iso-C17) + phosphate  (cytosol)

111. isoheptadecanoyl-CDPdiacylglycerol-serine O-phosphatidyltransferase (PSSAI17), EC 2.7.8.8
   CDP-1,2-diisoheptadecanoylglycerol (15-methyl-hexadecanoyl, iso-C17) + L-serine -> CMP + H+ + Phosphatidylserine (15-methyl-hexadecanoyl, iso-C17)  (cytosol)
   Genes: g.25005.CDS.2186 or g.25005.CDS.462

112. isoheptadecanoyl-phosphatidylserine decarboxylase (PSDI17), EC 4.1.1.65
   H+ + Phosphatidylserine (15-methyl-hexadecanoyl, iso-C17) -> CO2 + Phosphatidylethanolamine (15-methyl-hexadecanoyl, iso-C17)  (cytosol)
   Genes: g.25005.CDS.3924

113. Glycerol-3-Phosphate Dehydrogenase (NAD) (G3PD1), EC 1.1.1.94
   Glycerol 3-phosphate + NAD+ <-> Dihydroxyacetone phosphate + H+ + NADH  (cytosol)
   Genes: g.25005.CDS.783 or g.25005.CDS.783

114. Alkaline Phosphatase (ALKP), EC 3.1.3.1
   Dihydroxyacetone phosphate + H2O -> glycerone + phosphate  (cytosol)
   Genes: g.25005.CDS.3410

115. glycerol-3-phosphate dehydrogenase (NADP) (G3PD2), EC 1.1.1.94
   Glycerol 3-phosphate + NADP+ -> Dihydroxyacetone phosphate + H+ + NADPH  (cytosol)
   Genes: g.25005.CDS.783 or g.25005.CDS.783

116. glycerol-3-phosphate dehydrogenase (ubiquinone-8) (G3PD5), EC 1.1.99.5
   Glycerol 3-phosphate + Ubiquinone-8 -> Dihydroxyacetone phosphate + Ubiquinol-8  (cytosol)
   Genes: g.25005.CDS.3896

117. glycerol-3-phosphate dehydrogenase (menaquinone-8) (G3PD6), EC 1.1.99.5
   Glycerol 3-phosphate + Menaquinone 8 -> Dihydroxyacetone phosphate + Menaquinol 8  (cytosol)
   Genes: g.25005.CDS.3896

118. glycerol-3-phosphate dehydrogenase (demethylmenaquinone-8) (G3PD7), EC 1.1.99.5
   2-Demethylmenaquinone 8 + Glycerol 3-phosphate -> 2-Demethylmenaquinol 8 + Dihydroxyacetone phosphate  (cytosol)
   Genes: g.25005.CDS.3896

119. glycerol 3 phosphate dehydrogenase FAD irreversible (G3PD8i)
   FAD + Glycerol 3-phosphate -> Dihydroxyacetone phosphate + FADH2  (cytosol)
   Genes: g.25005.CDS.3896

120. Phosphatidylserine syntase (n-C18:0) (PSSA180), EC 2.7.8.8
   CDP-1,2-dioctadecanoylglycerol + L-serine -> CMP + H+ + phosphatidylserine (dioctadecanoyl, n-C18:0)  (cytosol)
   Genes: g.25005.CDS.2186 or g.25005.CDS.462

121. Phosphatidylserine decarboxylase (n-C18:0) (PSD180), EC 4.1.1.65
   H+ + phosphatidylserine (dioctadecanoyl, n-C18:0) -> CO2 + phosphatidylethanolamine (dioctadecanoyl, n-C18:0)  (cytosol)
   Genes: g.25005.CDS.3924

122. 6-carboxyhexanoate-CoA ligase (CHCOAL), EC 6.2.1.14
   ATP + CoA + Pimelate -> AMP + Pimeloyl-CoA + Diphosphate  (cytosol)

123. diacylglycerol kinase (n-C12:0) (DAGK120), EC 2.7.1.107
   1,2-Diacyl-sn-glycerol (didodecanoyl, n-C12:0) + ATP -> ADP + H+ + 1,2-didodecanoyl-sn-glycerol 3-phosphate  (cytosol)
   Genes: g.25005.CDS.2901 or g.25005.CDS.514

124. diacylglycerol kinase (n-C14:0) (DAGK140), EC 2.7.1.107
   1,2-Diacyl-sn-glycerol (ditetradecanoyl, n-C14:0) + ATP -> ADP + H+ + 1,2-ditetradecanoyl-sn-glycerol 3-phosphate  (cytosol)
   Genes: g.25005.CDS.2901 or g.25005.CDS.514

125. diacylglycerol kinase (n-C14:1) (DAGK141), EC 2.7.1.107
   1,2-Diacyl-sn-glycerol (ditetradec-7-enoyl, n-C14:1) + ATP -> ADP + H+ + 1,2-ditetradec-7-enoyl-sn-glycerol 3-phosphate  (cytosol)
   Genes: g.25005.CDS.514 or g.25005.CDS.2901

126. diacylglycerol kinase (n-C16:0) (DAGK160), EC 2.7.1.107
   1,2-Diacyl-sn-glycerol (dihexadecanoyl, n-C16:0) + ATP -> ADP + H+ + 1,2-dihexadecanoyl-sn-glycerol 3-phosphate  (cytosol)
   Genes: g.25005.CDS.514 or g.25005.CDS.2901

127. diacylglycerol kinase (n-C16:1) (DAGK161), EC 2.7.1.107
   1,2-Diacyl-sn-glycerol (dihexadec-9-enoyl, n-C16:1) + ATP -> ADP + H+ + 1,2-dihexadec-9-enoyl-sn-glycerol 3-phosphate  (cytosol)
   Genes: g.25005.CDS.2901 or g.25005.CDS.514

128. diacylglycerol kinase (n-C18:0) (DAGK180), EC 2.7.1.107
   1,2-Diacyl-sn-glycerol (dioctadecanoyl, n-C18:0) + ATP -> ADP + H+ + 1,2-dioctadecanoyl-sn-glycerol 3-phosphate  (cytosol)
   Genes: g.25005.CDS.514 or g.25005.CDS.2901

129. diacylglycerol kinase (n-C18:1) (DAGK181), EC 2.7.1.107
   1,2-Diacyl-sn-glycerol (dioctadec-11-enoyl, n-C18:1) + ATP -> ADP + H+ + 1,2-dioctadec-11-enoyl-sn-glycerol 3-phosphate  (cytosol)
   Genes: g.25005.CDS.514 or g.25005.CDS.2901

130. Glycerophosphodiester Phosphodiesterase (Glycerophosphocholine) (GPDDA1), EC 3.1.4.2, 3.1.4.46
   sn-Glycero-3-phosphocholine + H2O -> Choline + Glycerol 3-phosphate + H+  (cytosol)
   Genes: g.25005.CDS.4062

131. Glycerophosphodiester phosphodiesterase (Glycerophosphoethanolamine) (GPDDA2), EC 3.1.4.46
   sn-Glycero-3-phosphoethanolamine + H2O -> Ethanolamine + Glycerol 3-phosphate + H+  (cytosol)
   Genes: g.25005.CDS.4062

132. Glycerophosphodiester phosphodiesterase (Glycerophosphoglycerol) (GPDDA4), EC 3.1.4.46
   Glycerophosphoglycerol + H2O -> Glycerol 3-phosphate + Glycerol + H+  (cytosol)
   Genes: g.25005.CDS.4062

133. anteisoheptadecanoyl-Diacylglycerol kinase (IAHDGK), EC 2.7.1.107
   1,2-Dianteisoheptadecanoyl-sn-glycerol + ATP -> ADP + H+ + 1,2-dianteisoheptadecanoyl-sn-glycerol 3-phosphate (14-methyl-hexadecanoyl, anteiso-C17)  (cytosol)
   Genes: g.25005.CDS.514 or g.25005.CDS.2901

134. anteisopentadecanoyl-Diacylglycerol kinase (IAPDGK), EC 2.7.1.107
   1,2-Dianteisopentadecanoyl-sn-glycerol + ATP -> ADP + H+ + 1,2-dianteisopentadecanoyl-sn-glycerol 3-phosphate (12-methyl-tetradecanoyl, anteiso-C15)  (cytosol)
   Genes: g.25005.CDS.514 or g.25005.CDS.2901

135. isoheptadecanoyl-Diacylglycerol kinase (IHDGK), EC 2.7.1.107
   1,2-Diisoheptadecanoyl-sn-glycerol + ATP -> ADP + H+ + 1,2-diisoheptadecanoyl-sn-glycerol 3-phosphate (15-methyl-hexadecanoyl, iso-C17)  (cytosol)
   Genes: g.25005.CDS.2901 or g.25005.CDS.514

136. isohexadecanoyl-Diacylglycerol kinase (IHXDGK), EC 2.7.1.107
   1,2-Diisohexadecanoyl-sn-glycerol + ATP -> ADP + H+ + 1,2-diisohexadecanoyl-sn-glycerol 3-phosphate (14-methyl-pentadecanoyl, iso-C16)  (cytosol)
   Genes: g.25005.CDS.2901 or g.25005.CDS.514

137. isopentadecanoyl-Diacylglycerol kinase (IPDGK), EC 2.7.1.107
   1,2-Diisopentadecanoyl-sn-glycerol + ATP -> ADP + H+ + 1,2-diisopentadecanoyl-sn-glycerol 3-phosphate (13-methyl-tetradecanoyl, iso-C15)  (cytosol)
   Genes: g.25005.CDS.514 or g.25005.CDS.2901

138. isotetradecanoyl-Diacylglycerol kinase (ITDGK), EC 2.7.1.107
   1,2-Diisotetradecanoyl-sn-glycerol + ATP -> ADP + H+ + 1,2-diisotetradecanoyl-sn-glycerol 3-phosphate (12-methyl-tridecanoyl, iso-C14)  (cytosol)
   Genes: g.25005.CDS.514 or g.25005.CDS.2901

139. Phosphoethanolamine Cytidyltransferase (PETHCT), EC 2.7.7.14
   CTP + O-phosphonatoethanaminium(1-) + H+ -> CDP-ethanolamine(1-) + Diphosphate  (cytosol)
   Genes: g.25005.CDS.3850

Genes: g.25005.CDS.236, g.25005.CDS.3096, g.25005.CDS.881, g.25005.CDS.3410, g.25005.CDS.2028, g.25005.CDS.826, g.25005.CDS.4227, g.25005.CDS.2901, g.25005.CDS.514, g.25005.CDS.1935, g.25005.CDS.3439, g.25005.CDS.45, g.25005.CDS.783, g.25005.CDS.3896, g.25005.CDS.3976, g.25005.CDS.4062, g.25005.CDS.3850, g.25005.CDS.1831, g.25005.CDS.3305, g.25005.CDS.3924, g.25005.CDS.462, g.25005.CDS.2186